iECBD_1354 (pascalaldo/bigg_models_data): Histidine Metabolism
Organism: an organism or community that the file does not name
10 reactions and 9 genes.

reaction | equation | compartment | EC | gene rule | PMID
phosphoribosylpyrophosphate synthetase | alpha-D-Ribose 5-phosphate + ATP <=> AMP + 5-Phospho-alpha-D-ribose 1-diphosphate + H+ | cytosol | 2.7.6.1 | ECBD_2414 | -
ATP phosphoribosyltransferase | ATP + 5-Phospho-alpha-D-ribose 1-diphosphate => Diphosphate + 1-(5-Phosphoribosyl)-ATP | cytosol | 2.4.2.17 | ECBD_1640 | -
phosphoribosyl-ATP pyrophosphatase | 1-(5-Phosphoribosyl)-ATP + H2O => Diphosphate + 1-(5-Phosphoribosyl)-AMP + H+ | cytosol | 3.6.1.31 | ECBD_1633 | -
phosphoribosyl-AMP cyclohydrolase | H2O + 1-(5-Phosphoribosyl)-AMP => 1-(5-Phosphoribosyl)-5-[(5-phosphoribosylamino)methylideneamino]imidazole-4-carboxamide | cytosol | 3.5.4.19 | ECBD_1633 | -
1-(5-phosphoribosyl)-5-[(5-phosphoribosylamino)methylideneamino)imidazole-4-carboxamide isomerase | 1-(5-Phosphoribosyl)-5-[(5-phosphoribosylamino)methylideneamino]imidazole-4-carboxamide <=> 5-[(5-phospho-1-deoxyribulos-1-ylamino)methylideneamino]-1-(5-phosphoribosyl)imidazole-4-carboxamide | cytosol | 5.3.1.16 | ECBD_1635 | -
Imidazole-glycerol-3-phosphate synthase | L-Glutamine + 5-[(5-phospho-1-deoxyribulos-1-ylamino)methylideneamino]-1-(5-phosphoribosyl)imidazole-4-carboxamide => H+ + 5-Amino-1-(5-Phospho-D-ribosyl)imidazole-4-carboxamide + D-erythro-1-(Imidazol-4-yl)glycerol 3-phosphate + L-Glutamate | cytosol | 2.4.2.-, 4.1.3.-, 4.3.2. | ECBD_1636 and ECBD_1634 | -
imidazoleglycerol-phosphate dehydratase | D-erythro-1-(Imidazol-4-yl)glycerol 3-phosphate => H2O + 3-(Imidazol-4-yl)-2-oxopropyl phosphate | cytosol | 4.2.1.19 | ECBD_1637 | -
histidinol-phosphate transaminase | 3-(Imidazol-4-yl)-2-oxopropyl phosphate + L-Glutamate => 2-Oxoglutarate + L-Histidinol phosphate | cytosol | 2.6.1.9 | ECBD_1638 | -
histidinol-phosphatase | L-Histidinol phosphate + H2O => Phosphate + L-Histidinol | cytosol | 3.1.3.15 | ECBD_1637 | -
histidinol dehydrogenase | 2 NAD+ + H2O + L-Histidinol => L-Histidine + 2 NADH + 3 H+ | cytosol | 1.1.1.23 | ECBD_1639 | -